Fusobacterium nucleatum subsp nucleatum ATCC 25586 (Bhagyasri20/ScRNA_seq): Porphyrin and chlorophyll metabolism
Organism: Fusobacterium nucleatum
7 reactions and 10 genes.
The model file names no subsystems; reactions are grouped by the subsystem or pathway that their identifiers have in BiGG, VMH, KEGG or MetaCyc, so a group may be only a fragment of its pathway.

1. Cob(I)yrinic acid a,c-diamide adenosyltransferase (CYRDAAT), EC 2.5.1.17
   ATP-energy + Cob(I)yrinate a,c diamide + H+ -> Adenosyl cobyrinate diamide + Triphosphate(5-)  (cytosol)
   Genes: 469604.7.1809_31.peg or 469604.7.2087_29.peg or 469604.7.771_31.peg

2. Precorrin-3B C17-methyltransferase (PC17M), EC 2.1.1.131
   S-Adenosyl-L-methionine + Precorrin 3B -> S-Adenosyl-L-homocysteine + 3 H+ + Precorrin 4  (cytosol)
   Genes: 469604.7.418_9.peg or 469604.7.419_9.peg

3. Precorrin-4 C11-methyltransferase (PC11M), EC 2.1.1.133
   S-Adenosyl-L-methionine + Precorrin 4 -> S-Adenosyl-L-homocysteine + H+ + Precorrin 5  (cytosol)
   Genes: 469604.7.427.peg

4. Precorrin-2 C20-methyltransferase (PC20M), EC 2.1.1.130
   S-Adenosyl-L-methionine + Dihydrosirohydrochlorin -> S-Adenosyl-L-homocysteine + Precorrin 3 A  (cytosol)
   Genes: 469604.7.428.peg

5. Precorrin-6A reductase (PC6AR), EC 1.3.1.54
   H+ + NADPH + Precorrin 6A -> NADP+ + Precorrin 6B  (cytosol)
   Genes: 469604.7.417_15.peg

6. Precorrin-6Y C5,15-methyltransferase (decarboxylating) (PC6YM), EC 2.1.1.132
   2 S-Adenosyl-L-methionine + Precorrin 6B -> 2 S-Adenosyl-L-homocysteine + CO2 + 2 H+ + Precorrin 8  (cytosol)
   Genes: 469604.7.432_17.peg

7. Hydrogenobyrinate  <=> Hydrogenobyrinate a,c diamide (R05224)
   2 ATP-energy + 2 L-glutamine + H2O + Hydrogenobyrinate -> 2 ADP + 2 L-glutamate + H+ + Hydrogenobyrinate a,c diamide + Diphosphate  (cytosol)
   Genes: 469604.7.440_27.peg